# De Novo Triacylglycerol Biosynthesis TG(i-24:0/i-17:0/19:0) (SMP0043126, PW044030)

Organism: Homo sapiens
Category: Metabolic

## Reactions
1. NADH + Dihydroxyacetone phosphate + Hydrogen Ion => NAD + Glycerol 3-phosphate; catalyst: Glycerol-3-phosphate dehydrogenase [NAD(+)], cytoplasmic (GPD1)
2. Isotetracosanoyl-CoA + Glycerol 3-phosphate => Coenzyme A + LPA(i-24:0/0:0); catalyst: Glycerol-3-phosphate acyltransferase 1, mitochondrial (GPAM)
3. Isoheptadecanoyl-CoA + LPA(i-24:0/0:0) => Coenzyme A + PA(i-24:0/i-17:0); catalyst: 1-acyl-sn-glycerol-3-phosphate acyltransferase alpha (AGPAT1)
4. Water + PA(i-24:0/i-17:0) => DG(i-24:0/i-17:0/0:0) + Phosphate; catalyst: Phosphatidate phosphatase LPIN1 (LPIN1)
5. DG(i-24:0/i-17:0/0:0) + Nonadecanoyl-CoA => Coenzyme A + TG(i-24:0/i-17:0/19:0); catalyst: Diacylglycerol O-acyltransferase 1 (DGAT1)

## Linked pathways
Glycolysis via Dihydroxyacetone phosphate

## Proteins
Glycerol-3-phosphate acyltransferase 1, mitochondrial (GPAM, Q9HCL2); Glycerol-3-phosphate dehydrogenase [NAD(+)], cytoplasmic (GPD1, P21695); 1-acyl-sn-glycerol-3-phosphate acyltransferase alpha (AGPAT1, Q99943); Diacylglycerol O-acyltransferase 1 (DGAT1, O75907); Phosphatidate phosphatase LPIN1 (LPIN1, Q14693)

## Metabolites
Coenzyme A; DG(i-24:0/i-17:0/0:0); Dihydroxyacetone phosphate; Glycerol 3-phosphate; Hydrogen Ion; Isoheptadecanoyl-CoA; Isotetracosanoyl-CoA; LPA(i-24:0/0:0); NAD; NADH; Nonadecanoyl-CoA; PA(i-24:0/i-17:0); Phosphate; TG(i-24:0/i-17:0/19:0); Water

## Summary
A triglyceride (TG, triacylglycerol, TAG, or triacylglyceride) is an ester derived from glycerol and three fatty acids. Triglycerides are the main constituents of body fat in humans and other animals, as well as vegetable fat. They are also present in the blood to enable the bidirectional transference of adipose fat and blood glucose from the liver, and are a major component of human skin oils. (Wikipedia) De novo biosynthesis of triglycerides is also known as the phosphatidic acid pathway, and it is mainly associated with the liver and adipose tissue. All membrane-localized enzymes are coloured dark green in the image. First, dihydroxyacetone phosphate (or glycerone phosphate) from glycolysis is used by the cytosolic enzyme glycerol-3-phosphate dehydrogenase [NAD(+)] to synthesize sn-glycerol 3-phosphate. Second, the mitochondrial outer membrane enzyme glycerol-3-phosphate acyltransferase esterifies an acyl-group to the sn-1 position of sn-glycerol 3-phosphate to form 1-acyl-sn-glycerol 3-phosphate (lysophosphatidic acid or LPA). The next three steps are localized to the endoplasmic reticulum membrane. The enzyme 1-acyl-sn-glycerol-3-phosphate acyltransferase converts LPA into phosphatidic acid (1,2-diacyl-sn-glycerol 3-phosphate) by esterifying an acyl-group to the sn-2 position of the glycerol backbone. Next, magnesium-dependent phosphatidate phosphatase catalyzes the conversion of phosphatidic acid into diacylglycerol. Last, the enzyme diacylglycerol O-acyltransferase synthesizes triacylglycerol from diacylglycerol and a fatty acyl-CoA.

## References
PMID 18238778, PMID 21873652, PMID 16214399, PMID 8944226, PMID 24549054, PMID 7772607, PMID 14702039, PMID 17974005